One subsystem of Lactobacillus gallinarum DSM 10532 = JCM 2011 (Tjmoutinho/Lactobacillus), a genome-scale metabolic model of Lactobacillus gallinarum DSM 10532 = JCM 2011: 4 reactions and 2 genes.
The model file names no subsystems; reactions are grouped by the subsystem or pathway that their identifiers have in BiGG, VMH, KEGG or MetaCyc, so a group may be only a fragment of its pathway.

1. L-Isoleucine:2-oxoglutarate aminotransferase, EC 2.6.1.42
   2-Oxoglutarate + L-Isoleucine <=> L-Glutamate + 3MOP  (cytosol)
   Genes: 1423748_._3_._peg_._805

2. L-Valine:2-oxoglutarate aminotransferase, EC 2.6.1.42, 2.6.1.6
   2-Oxoglutarate + L-Valine <=> L-Glutamate + 3-Methyl-2-oxobutanoate  (cytosol)
   Genes: 1423748_._3_._peg_._805

3. L-Leucine:2-oxoglutarate aminotransferase, EC 2.6.1.42, 2.6.1.6, 2.6.1.67
   2-Oxoglutarate + L-Leucine <=> L-Glutamate + 4MOP  (cytosol)
   Genes: 1423748_._3_._peg_._805

4. acetyl-CoA:propanoyl-CoA 2-C-acetyltransferase, EC 2.3.1.16, 2.3.1.9
   Acetyl-CoA + Propionyl-CoA <=> CoA + 2-Methylacetoacetyl-CoA  (cytosol)
   Genes: 1423748_._3_._peg_._1666

Subsystem: Valine, leucine and isoleucine degradation